One subsystem of Listeria_monocytogenes_serotype_7_SLCC_2482 (opencobra/cobratoolbox), a genome-scale metabolic model of Listeria monocytogenes serotype 7: 18 reactions and 2 genes.

- H2O + L-alanyl-L-aspartate <-> L-aspartate(1-) + L-alanine in the cytosol. Hydrolysis of L-alanyl-L-aspartate, encoded by 863767.5.peg.1411 or 863767.5.peg.1776.
- H2O + L-alanyl-L-glutamine <-> L-glutamine + L-alanine in the cytosol. Hydrolysis of L-alanyl-L-glutamine, encoded by 863767.5.peg.1411 or 863767.5.peg.1776.
- H2O + L-alanyl-L-glutamate <-> L-glutamate(1-) + L-alanine in the cytosol. Hydrolysis of L-alanyl-L-glutamate, encoded by 863767.5.peg.1411 or 863767.5.peg.1776.
- H2O + L-alanylglycine <-> L-alanine + Glycine in the cytosol. Hydrolysis of L-alanylglycine, encoded by 863767.5.peg.1411 or 863767.5.peg.1776.
- H2O + L-alanyl-L-histidine <-> L-alanine + L-histidine in the cytosol. Hydrolysis of L-alanyl-L-histidine, encoded by 863767.5.peg.1411 or 863767.5.peg.1776.
- H2O + L-alanyl-L-leucine <-> L-alanine + L-leucine in the cytosol. Hydrolysis of L-alanyl-L-leucine, encoded by 863767.5.peg.1411 or 863767.5.peg.1776.
- H2O + L-alanyl-L-threonine <-> L-alanine + L-threonine in the cytosol. Hydrolysis of L-alanyl-L-threonine, encoded by 863767.5.peg.1411 or 863767.5.peg.1776.
- H2O + L-methionyl-L-alanine <-> L-alanine + L-methionine in the cytosol. Hydrolysis of L-methionyl-L-alanine, encoded by 863767.5.peg.1411 or 863767.5.peg.1776.
- H2O + Glycyl-L-methionine <-> Glycine + L-methionine in the cytosol. Hydrolysis of Glycyl-L-methionine, encoded by 863767.5.peg.1411 or 863767.5.peg.1776.
- H2O + Glycyl-L-asparagine <-> Glycine + L-asparagine in the cytosol. Hydrolysis of Glycyl-L-asparagine, encoded by 863767.5.peg.1411 or 863767.5.peg.1776.
- H2O + Glycyl-L-aspartate <-> L-aspartate(1-) + Glycine in the cytosol. Hydrolysis of Glycyl-L-aspartate, encoded by 863767.5.peg.1411 or 863767.5.peg.1776.
- H2O + Glycyl-L-glutamine <-> L-glutamine + Glycine in the cytosol. Hydrolysis of Glycyl-L-glutamine, encoded by 863767.5.peg.1411 or 863767.5.peg.1776.
- H2O + Glycyl-L-glutamate <-> L-glutamate(1-) + Glycine in the cytosol. Hydrolysis of Glycyl-L-glutamate, encoded by 863767.5.peg.1411 or 863767.5.peg.1776.
- H2O + Glycylleucine <-> Glycine + L-leucine in the cytosol. hydrolysis of Glycylleucine in the small intestine for cellular uptake (EC 3.4.11.2), encoded by 863767.5.peg.1411 or 863767.5.peg.1776.
- H2O + Glycylphenylalanine <-> Glycine + L-phenylalanine in the cytosol. hydrolysis of glycylphenylalanine (EC 3.4.11.2, 3.4.13), encoded by 863767.5.peg.1411 or 863767.5.peg.1776.
- H2O + Glycylproline <-> Glycine + L-proline in the cytosol. hydrolysis of Prolylglycine in the small intestine for cellular uptake (EC 3.4.13.18), encoded by 863767.5.peg.1411 or 863767.5.peg.1776.
- H2O + Glycyl-L-tyrosine <-> Glycine + L-tyrosine in the cytosol. Hydrolysis of Glycyl-L-tyrosine, encoded by 863767.5.peg.1411 or 863767.5.peg.1776.
- H2O + Gly-Cys -> Glycine + L-cysteine in the cytosol. Gly-Cys aminopeptidase, encoded by 863767.5.peg.1411 or 863767.5.peg.1776.

Subsystem: Peptide metabolism